Glycine and Serine Metabolism in Homo sapiens
Subsystem of CCRF_CEM_Zielinski_2017_core (PhysiCelldFBA/dfba_sbml_models), a genome-scale metabolic model of Homo sapiens. It holds 4 reactions and 5 genes.
The model file names no subsystems; reactions are grouped by the subsystem or pathway that their identifiers have in BiGG, VMH, KEGG or MetaCyc, so a group may be only a fragment of its pathway.

1. phosphoglycerate dehydrogenase, EC 1.1.1.95
   3-Phospho-D-glycerate + NAD+ → 3-Phosphohydroxypyruvate + H+ + NADH  (cytosol)
   Genes: PHGDH

2. Phosphoserine transaminase, EC 2.6.1.52
   3-Phosphohydroxypyruvate + L-Glutamate → 2-Oxoglutarate + H+ + O-Phospho-L-serine  (cytosol)
   Genes: PSAT1 or PSAT1

3. PSP L, EC 3.1.3.3
   H+ + H2O + O-Phospho-L-serine → Phosphate + L-Serine  (cytosol)
   Genes: PSPHP1 or PSPH

4. glycine hydroxymethyltransferase, reversible, EC 2.1.2.1
   L-Serine + 5,6,7,8-Tetrahydrofolate ⇌ Glycine + H2O + 5,10-Methylenetetrahydrofolate  (cytosol)
   Genes: SHMT1 or SHMT1

Genes: SHMT1, PHGDH, PSAT1, PSPHP1, PSPH